Pathway: Aminobenzoate degradation - Pseudoalteromonas translucida TAC125
KEGG pathway pha00627
Organism: Pseudoalteromonas translucida TAC125 (Prokaryotes > Bacteria > other Gammaproteobacteria > Pseudoalteromonas)
Projected from a reference pathway through KEGG orthologs, so not all of it need apply to this organism.
Class: Metabolism > Xenobiotics biodegradation and metabolism

[Reactions]
- Phenol => 4-Hydroxybenzoate. 4-Hydroxybenzoate <=> Phenol + CO2 (R01238, EC 4.1.1.61). Catalysed by flavin prenyltransferase: PSHAa2298.
- Crotonoyl-CoA => (S)-3-Hydroxybutanoyl-CoA. (S)-3-Hydroxybutanoyl-CoA <=> Crotonoyl-CoA + H2O (R03026, EC 4.2.1.17). Catalysed by enoyl-CoA hydratase: paaF (PSHAa0882).
